naiveB_SpecificModel_IMAT (HelikarLab/COMO): Pyruvate metabolism
Organism: Homo sapiens
13 reactions and 18 genes.

1. L-Lactate Dehydrogenase, EC 1.1.1.27
   Nicotinamide Adenine Dinucleotide + (S)-Lactate <=> Proton + Nicotinamide Adenine Dinucleotide - Reduced + Pyruvate  (mitochondrion)
   Genes: LDHA or LDHB or LDHD
   Evidence: PMID 15987839, 9927705
   Note: This follows the convention of L-LACtm Also see LDL_D.

2. Transport Reaction
   Deoxyuridine-5'-Monophosphate [mitochondrion] => Deoxyuridine-5'-Monophosphate [cytosol]
   Evidence: PMID 12657464, 14519855, 16194150

3. Alcohol Dehydrogenase (D-1, 2-Propanediol), EC 1.1.1.1
   Nicotinamide Adenine Dinucleotide + (R)-Propane-1,2-Diol => Proton + Nicotinamide Adenine Dinucleotide - Reduced + (R)-Lactaldehyde  (cytosol)
   Genes: ADH4 or PTGR3 or ADH1B or ADH5 or ADH7 or (ADH1B and ADH1A) or ADH1A or ADH6 or ADHFE1 or (ADH1B and ADH1C) or (ADH1C and ADH1A) or ADH1C
   Evidence: PMID 15987839, 2296157

4. Alcohol Dehydrogenase (D-Lactaldehyde), EC 1.1.1.78
   Nicotinamide Adenine Dinucleotide + (R)-Lactaldehyde => Proton + Nicotinamide Adenine Dinucleotide - Reduced + Methylglyoxal  (cytosol)
   Genes: ADH1C or ADHFE1 or (ADH1C and ADH1A) or ADH4 or ADH6 or PTGR3 or (ADH1B and ADH1A) or ADH5 or ADH1A or ADH1B or ADH7 or (ADH1B and ADH1C)
   Evidence: PMID 15987839, 2296157

5. Aldose Reductase (Methylglyoxal), EC 1.1.1.21
   Proton + Nicotinamide Adenine Dinucleotide Phosphate - Reduced + Methylglyoxal => Nicotinamide Adenine Dinucleotide Phosphate + Hydroxyacetone  (cytosol)
   Genes: AKR1A1 or AKR7A2 or AKR1B1
   Evidence: PMID 12071861, 1537826, 9823300

6. Aldose Reductase (Acetol), EC 1.1.1.21
   Proton + Nicotinamide Adenine Dinucleotide Phosphate - Reduced + Hydroxyacetone => Nicotinamide Adenine Dinucleotide Phosphate + (S)-Propane-1,2-Diol  (cytosol)
   Genes: AKR1A1 or AKR7A2 or AKR1B1
   Evidence: PMID 12071861, 1537826, 9823300

7. Alcohol Dehydrogenase (L-1, 2-Propanediol), EC 1.1.1.1
   Nicotinamide Adenine Dinucleotide + (S)-Propane-1,2-Diol => Proton + Nicotinamide Adenine Dinucleotide - Reduced + (S)-Lactaldehyde  (cytosol)
   Genes: ADH6 or ADH1B or (ADH1B and ADH1A) or ADH5 or ADH1C or PTGR3 or ADHFE1 or ADH4 or ADH1A or (ADH1C and ADH1A) or (ADH1B and ADH1C) or ADH7
   Evidence: PMID 15987839, 2296157

8. Alcohol Dehydrogenase (L-Lactaldehyde), EC 1.1.1.21, 1.1.1.6, 1.1.1.78
   Nicotinamide Adenine Dinucleotide + (S)-Lactaldehyde => Proton + Nicotinamide Adenine Dinucleotide - Reduced + Methylglyoxal  (cytosol)
   Genes: ADH1C or ADHFE1 or (ADH1C and ADH1A) or ADH4 or ADH6 or PTGR3 or (ADH1B and ADH1A) or ADH5 or ADH1A or ADH1B or ADH7 or (ADH1B and ADH1C)
   Evidence: PMID 15987839, 2296157

9. Lactoylglutathione Lyase, EC 4.4.1.5
   Methylglyoxal + Reduced Glutathione => (R)-S-Lactoylglutathionate  (cytosol)
   Genes: GLO1
   Evidence: PMID 7684374, 8449929

10. D-Lactaldehyde:NAD+ Oxidoreductase (Glutathione-Formylating), EC 1.1.1.1
   Nicotinamide Adenine Dinucleotide + (R)-Lactaldehyde + Reduced Glutathione <=> Proton + Nicotinamide Adenine Dinucleotide - Reduced + (R)-S-Lactoylglutathionate  (cytosol)
   Genes: ADH5
   Note: EC 1.2.1.1 NCD

11. Glyoxylate Reductase (NADP+), EC 1.1.1.79, 1.1.1.81
   Proton + Nicotinamide Adenine Dinucleotide Phosphate - Reduced + Methylglyoxal => Nicotinamide Adenine Dinucleotide Phosphate + (R)-Lactaldehyde  (cytosol)
   Genes: GRHPR

12. Propane-1, 2-Diol:NADP+ 1-Oxidoreductase, EC 1.1.1.21
   Proton + Nicotinamide Adenine Dinucleotide Phosphate - Reduced + (R)-Lactaldehyde => Nicotinamide Adenine Dinucleotide Phosphate + (R)-Propane-1,2-Diol  (cytosol)
   Genes: AKR7A2 or AKR1B1 or AKR1A1
   Evidence: PMID 12071861, 1537826, 9823300

13. Propane-1, 2-Diol:NAD+ 1-Oxidoreductase, EC 1.1.1.21
   Proton + Nicotinamide Adenine Dinucleotide Phosphate - Reduced + (S)-Lactaldehyde => Nicotinamide Adenine Dinucleotide Phosphate + (R)-Propane-1,2-Diol  (cytosol)
   Genes: AKR1B1 or AKR1B10
   KEGG R02577

Genes: ADH4, PTGR3, ADH1B, ADH5, ADH7, ADH1A, ADH6, ADHFE1, ADH1C, AKR1A1, AKR7A2, AKR1B1, LDHA, LDHB, LDHD, GLO1, AKR1B10, GRHPR